One subsystem of AGORA2 Vibrio mimicus MB 451, a genome-scale metabolic model of Vibrio mimicus MB 451, version 2.01: 20 reactions and 19 genes.

- ATP + 2-deoxy-D-ribose -> 2-deoxy-D-ribose 5-phosphate(2-) + ADP + H+ in the cytosol. Deoxyribokinase (EC 2.7.1.15), encoded by g.2920.peg.1398. Rhea 30874; KEGG R02750; MetaNetX MNXR97781.
- 2-deoxy-D-ribose 5-phosphate(2-) <-> Acetaldehyde + Glyceraldehyde 3-phosphate in the cytosol. 2-Deoxy-D-ribose-5-phosphate acetaldehyde-lyase (EC 4.1.2.4), encoded by g.2920.peg.3021. MetaNetX MNXR50871.
- 2-Dehydro-3-deoxy-D-gluconate 6-phosphate <-> Glyceraldehyde 3-phosphate + Pyruvate in the cytosol. 2-dehydro-3-deoxy-D-gluconate-6-phosphate (EC 4.1.2.14), encoded by 675806.3.2342_1.peg or 675806.3.2873_1.peg or 675806.3.3274_1.peg. MetaNetX MNXR55318.
- Glyceraldehyde 3-phosphate + Sedoheptulose 7-phosphate <-> D-Erythrose 4-phosphate + D-Fructose 6-phosphate in the cytosol. Transaldolase (EC 2.2.1.2), encoded by 675806.3.3610_41.peg. KEGG R01827; MetaNetX MNXR104715.
- Sedoheptulose 1,7-bisphosphate <-> Dihydroxyacetone phosphate + D-Erythrose 4-phosphate in the cytosol. Sedoheptulose 1,7-bisphosphate D-glyceraldehyde-3-phosphate-lyase (EC 4.1.2.13), encoded by g.2920.peg.1813. MetaNetX MNXR2186.
- D-Erythrose 4-phosphate + D-xylulose 5-phosphate(2-) <-> D-Fructose 6-phosphate + Glyceraldehyde 3-phosphate in the cytosol. Transketolase (EC 2.2.1.1), encoded by 675806.3.2139_42.peg or 675806.3.3611_42.peg. KEGG R01830; MetaNetX MNXR104869.
- alpha-D-Ribose 5-phosphate + D-xylulose 5-phosphate(2-) <-> Glyceraldehyde 3-phosphate + Sedoheptulose 7-phosphate in the cytosol. Transketolase (EC 2.2.1.1), encoded by 675806.3.2139_42.peg or 675806.3.3611_42.peg. MetaNetX MNXR104868.
- ATP + Sedoheptulose 7-phosphate -> ADP + H+ + Sedoheptulose 1,7-bisphosphate in the cytosol. ATPSedoheptulose 7-phosphate 1-phosphotransferase (EC 2.7.1.11), encoded by g.2920.peg.3540. MetaNetX MNXR4174.
- 2-Deoxy-D-ribose 1-phosphate <-> 2-deoxy-D-ribose 5-phosphate(2-) in the cytosol. 2-Deoxy-D-Ribose 1-Phosphate 1, 5-Phosphomutase Ec:5.4.2.7, encoded by g.2920.peg.3417. MetaNetX MNXR4396.
- beta-D-glucose 6-phosphate + NADP+ <-> 6-phospho-D-glucono-1,5-lactone + H+ + NADPH in the cytosol. beta-D-Glucose-6-phosphateNADP+ 1-oxoreductase (EC 1.1.1.49), encoded by 675806.3.3203_46.peg. MetaNetX MNXR2456.
- 6-phospho-D-glucono-1,5-lactone + H2O -> 6-Phospho-D-gluconate + H+ in the cytosol. 6-Phosphogluconolactonase (EC 3.1.1.31), encoded by 675806.3.3202_31.peg. Rhea 12559; KEGG R02035; MetaNetX MNXR102539.
- 6-Phospho-D-gluconate -> 2-Dehydro-3-deoxy-D-gluconate 6-phosphate + H2O in the cytosol. 6-phosphogluconate dehydratase (EC 4.2.1.12), encoded by 675806.3.2339_2.peg. MetaNetX MNXR1874.
- 6-Phospho-D-gluconate + NADP+ -> CO2 + NADPH + D-ribulose 5-phosphate(2-) in the cytosol. Phosphogluconate Dehydrogenase (EC 1.1.1.351, 1.1.1.44), encoded by 675806.3.3201_18.peg. Rhea 10119; KEGG R01528; MetaNetX MNXR100389.
- D-ribulose 5-phosphate(2-) <-> D-xylulose 5-phosphate(2-) in the cytosol. Ribulose 5-Phosphate 3-Epimerase (EC 5.1.3.1), encoded by g.2920.peg.229. KEGG R01529; MetaNetX MNXR104083.
- alpha-D-Ribose 5-phosphate <-> D-ribulose 5-phosphate(2-) in the cytosol. Ribose-5-Phosphate Isomerase (EC 5.3.1.6), encoded by 675806.3.267_39.peg. MetaNetX MNXR104084.
- D-Glucose 6-phosphate + NADP+ -> 6-phospho-D-glucono-1,5-lactone + H+ + NADPH in the cytosol. glucose 6-phosphate dehydrogenase, encoded by 675806.3.3203_46.peg.
- ATP + D-gluconate -> 6-Phospho-D-gluconate + ADP + H+ in the cytosol. gluconokinase (EC 2.7.1.12), encoded by g.2920.peg.1796 or g.2920.peg.1796. Rhea 19436; KEGG R01737; MetaNetX MNXR100390.
- alpha-D-Ribose 1-phosphate <-> alpha-D-Ribose 5-phosphate in the cytosol. Phosphopentomutase (EC 5.4.2.-, 5.4.2.2, 5.4.2.7), encoded by g.2920.peg.3417. MetaNetX MNXR103115.
- ATP + alpha-D-Ribose 5-phosphate <-> AMP + H+ + 5-Phospho-alpha-D-ribose 1-diphosphate in the cytosol. Phosphoribosylpyrophosphate Synthetase (EC 2.7.6.1), encoded by g.2920.peg.3393. MetaNetX MNXR103215.
- ATP + D-ribose -> ADP + H+ + alpha-D-Ribose 5-phosphate in the cytosol. Ribokinase (EC 2.7.1.15), encoded by g.2920.peg.1398. MetaNetX MNXR103431.

Subsystem: Pentose phosphate pathway